Reactions with no subsystem in an organism or community that the file does not name (part 34 of 79)
Subsystem of Universal-model-MNXref-balanced (pwendering/COMMIT), a genome-scale metabolic model of an organism or community that the file does not name. It holds 21233 reactions.

- S-adenosyl-L-methionine + fusarubinaldehyde <-> H(+) + 8-O-methylfusarubinaldehyde + S-adenosyl-L-homocysteine in the cytosol. MNXR120444_c, no gene assigned.
- 8-O-methyl-5-hydroxy-fusarubinaldehyde + H2O + NADP(+) <-> H(+) + 8-O-methylfusarubinaldehyde + O2 + NADPH in the cytosol. MNXR120445_c, no gene assigned.
- S-adenosyl-L-methionine + a [glycerolipid]-vaccenate <-> H(+) + a [glycerolipid]-(E)-11-methyl-12-octadec-12-enoate + S-adenosyl-L-homocysteine in the cytosol. MNXR120466_c, no gene assigned.
- norbikaverin + S-adenosyl-L-homocysteine <-> S-adenosyl-L-methionine + 6-hydroxy-norbikaverin in the cytosol. MNXR120473_c, no gene assigned.
- 6-hydroxy-norbikaverin + H2O + NADP(+) <-> H(+) + 7,10-diketo-pre-bikaverin + O2 + NADPH in the cytosol. MNXR120471_c, no gene assigned.
- S-adenosyl-L-methionine + norbikaverin <-> H(+) + S-adenosyl-L-homocysteine + bikaverin in the cytosol. MNXR120474_c, no gene assigned.
- S-adenosyl-L-methionine + [protein]-Nomega-methyl-L-arginine <-> H(+) + [protein]-Nomega,Nomega-dimethyl-L-arginine + S-adenosyl-L-homocysteine in the cytosol. MNXR120477_c, no gene assigned.
- S-adenosyl-L-methionine + [protein]-Nomega-methyl-L-arginine <-> H(+) + [protein]-Nomega,N'omega-dimethyl-L-arginine + S-adenosyl-L-homocysteine in the cytosol. MNXR120478_c, no gene assigned.
- S-adenosyl-L-methionine + Norrubrofusarin <-> H(+) + S-adenosyl-L-homocysteine + rubrofusarin in the cytosol. MNXR120504_c, no gene assigned.
- S-adenosyl-L-methionine + O-methyl-L-tyrosine + anthranilate + 2 ATP <-> 2 H(+) + 2 diphosphate + 2 AMP + 4'-methoxycyclopeptine + S-adenosyl-L-homocysteine in the cytosol. MNXR120552_c, no gene assigned.
- CO2 + 4'-methoxydehydrocyclopeptine + H2O + succinate <-> 4'-methoxycyclopeptine + 2-oxoglutarate + O2 in the cytosol. MNXR120553_c, no gene assigned.
- 3''-deamino-3''-oxonicotianamine + L-glutamate <-> 2-oxoglutarate + nicotianamine in the cytosol. MNXR110960_c, no gene assigned.
- 2,3-trans-3,4-cis-leucocyanidin + 2-oxoglutarate + O2 <-> CO2 + H2O + succinate + 2,3-cis-dihydroquercetin in the cytosol. MNXR111025_c, no gene assigned.
- flavone + CO2 + H2O + succinate <-> 2-oxoglutarate + O2 + flavanone in the cytosol. MNXR111026_c, no gene assigned.
- CO2 + H2O + succinate + MNXM4588 <-> 2-oxoglutarate + O2 + 2,3-dihydroflavon-3-ol in the cytosol. MNXR111027_c, no gene assigned.
- CO2 + succinate + pinobanksin <-> 2-oxoglutarate + pinocembrin + O2 in the cytosol. MNXR111576_c, no gene assigned.
- liquiritigenin + 2-oxoglutarate + O2 <-> CO2 + succinate + garbanzol in the cytosol. MNXR111579_c, no gene assigned.
- CO2 + succinate + fustin <-> 2-oxoglutarate + O2 + butin in the cytosol. MNXR111580_c, no gene assigned.
- 5-hydroxyectoine + CO2 + succinate <-> 2-oxoglutarate + L-ectoine + O2 in the cytosol. MNXR111631_c, no gene assigned.
- H(+) + galangin + CO2 + H2O + succinate <-> 2-oxoglutarate + O2 + pinobanksin in the cytosol. MNXR111661_c, no gene assigned.
- 2-hydroxyglutarate + NAD(+) <-> H(+) + NADH + 2-oxoglutarate in the cytosol. MNXR111769_c, no gene assigned.
- H(+) + oxalosuccinate + ADP + phosphate <-> 2-oxoglutarate + ATP + hydrogencarbonate in the cytosol. MNXR111772_c, no gene assigned.
- Isoniazid alpha-ketoglutaric acid + H2O <-> 2-oxoglutarate + isoniazide in the cytosol. MNXR111809_c, no gene assigned.
- CO2 + H2O + succinate + 5-formyluracil <-> 2-oxoglutarate + 5-hydroxymethyluracil + O2 in the cytosol. MNXR112131_c, no gene assigned.
- 6'-oxoparomamine + L-glutamate <-> neamine + 2-oxoglutarate in the cytosol. MNXR112388_c, no gene assigned.
- 5''-phosphoribostamycin + diphosphate <-> neamine + 5-phospho-alpha-D-ribose 1-diphosphate in the cytosol. MNXR112389_c, no gene assigned.
- neamine + UDP-alpha-D-kanosamine <-> H(+) + UDP + kanamycin B in the cytosol. MNXR113767_c, no gene assigned.
- 2'-dehydrokanamycin A + CO2 + NH4(+) + succinate <-> 2-oxoglutarate + O2 + kanamycin B in the cytosol. MNXR113668_c, no gene assigned.
- 6'''-deamino-6'''-oxoneomycin C + L-glutamate <-> neomycin C + 2-oxoglutarate in the cytosol. MNXR112394_c, no gene assigned.
- neomycin C <-> neomycin B in the cytosol. MNXR112395_c, no gene assigned.
- neomycin C + S-adenosyl-L-methionine + AH2 <-> H(+) + 5'-deoxyadenosine + A + L-methionine + neomycin B in the cytosol. MNXR128700_c, no gene assigned.
- dethiobiotin + 2 S-adenosyl-L-methionine + 2 [2Fe-2S](1+) + thiol group <-> biotin + 2 5'-deoxyadenosine + 2 [2Fe-2S](2+) + H group + 2 L-methionine in the cytosol. MNXR126107_c, no gene assigned.
- H(+) + diphosphate + AMP + biotinyl-L-lysine residue <-> ATP + biotin + L-lysine residue in the cytosol. MNXR125632_c, no gene assigned.
- diphosphate + AMP + Holo-[methylmalonyl-CoA-carboxyltransferase] <-> ATP + biotin + Apo-[methylmalonyl-CoA-carboxyltransferase] in the cytosol. MNXR135337_c, no gene assigned.
- diphosphate + AMP + Holo-[propionyl-CoA-carboxylase (ATP-hydrolysing)] <-> ATP + biotin + Apo-[propionyl-CoA-carboxylase (ATP-hydrolysing)] in the cytosol. MNXR135340_c, no gene assigned.
- dethiobiotin + H2O + ATP + 2 NAD(+) + hydrogen sulfide <-> 2 H(+) + 2 NADH + diphosphate + AMP + biotin in the cytosol. MNXR137173_c, no gene assigned.
- diphosphate + Biotinyl-5-AMP <-> 2 H(+) + ATP + biotin in the cytosol. MNXR138107_c, no gene assigned.
- dethiobiotin + 2 sulfur <-> H(+) + biotin + hydrogen sulfide in the cytosol. MNXR138148_c, no gene assigned.
- dethiobiotin + S-adenosyl-L-methionine + sulfur <-> H(+) + biotin + 5'-deoxyadenosine + L-methionine in the cytosol. MNXR138149_c, no gene assigned.
- dethiobiotin + 2 S-adenosyl-L-methionine + compound 38297 <-> 2 H(+) + biotin + 2 5'-deoxyadenosine + 2 L-methionine in the cytosol. MNXR144570_c, no gene assigned.
- dethiobiotin + 2 S-adenosyl-L-methionine + compound 38297 + 2 e(-) <-> biotin + 2 5'-deoxyadenosine + 2 L-methionine in the cytosol. MNXR144909_c, no gene assigned.
- H(+) [cytosol] + 2 Na(+) [cytosol] + biotin [cytosol] + ADP [cytosol] + phosphate [cytosol] <-> H2O [cytosol] + ATP [cytosol] + 2 Na(+) [extracellular space] + biotin [extracellular space]. MNXR96336_e, no gene assigned.
- H(+) [cytosol] + 2 Na(+) [cytosol] + alpha-D-galactose [cytosol] + ADP [cytosol] + phosphate [cytosol] <-> H2O [cytosol] + ATP [cytosol] + 2 Na(+) [extracellular space] + alpha-D-galactose [extracellular space]. MNXR100011_e, no gene assigned.
- H(+) [cytosol] + 2 Na(+) [cytosol] + D-glucose [cytosol] + ADP [cytosol] + phosphate [cytosol] <-> H2O [cytosol] + ATP [cytosol] + 2 Na(+) [extracellular space] + D-glucose [extracellular space]. MNXR100225_e, no gene assigned.
- H2O [cytosol] + ATP [cytosol] + (R)-lipoate [extracellular space] + 2 Na(+) [extracellular space] <-> H(+) [cytosol] + (R)-lipoate [cytosol] + 2 Na(+) [cytosol] + ADP [cytosol] + phosphate [cytosol]. MNXR101093_e, no gene assigned.
- diphosphate + (R)-lipoyl-AMP <-> H(+) + (R)-lipoate + ATP in the cytosol. MNXR101081_c, no gene assigned.
- diphosphate + (R)-lipoyl-GMP <-> H(+) + (R)-lipoate + GTP in the cytosol. MNXR128557_c, no gene assigned.
- (R)-lipoate + 5-aminopentanoate <-> (R)-dihydrolipoate + D-proline in the cytosol. MNXR141195_c, no gene assigned.
- L-ascorbate + (R)-lipoate <-> L-dehydroascorbate + (R)-dihydrolipoate in the cytosol. MNXR143340_c, no gene assigned.
- H(+) + monodehydro-L-ascorbate radical + A <-> AH2 + L-dehydroascorbate in the cytosol. MNXR135218_c, no gene assigned.
- NH4(+) + AH2 + phenylacetaldehyde <-> H2O + A + phenylethylamine in the cytosol. MNXR126933_c, no gene assigned.
- AH2 + O2 + (9Z)-octadecenoyl-CoA <-> 2 H2O + A + (9Z,12Z)-octadecadienoyl-CoA in the cytosol. MNXR126949_c, no gene assigned.
- (5Z,8Z,11Z,14Z,17Z)-eicosapentaenoyl-CoA + 2 H2O + A <-> AH2 + O2 + (5Z,8Z,11Z,14Z)-eicosatetraenoyl-CoA in the cytosol. MNXR126950_c, no gene assigned.
- (8Z,11Z,14Z)-eicosatrienoyl-CoA + AH2 + O2 <-> 2 H2O + A + (5Z,8Z,11Z,14Z)-eicosatetraenoyl-CoA in the cytosol. MNXR126953_c, no gene assigned.
- (8Z,11Z,14Z)-eicosatrienoyl-CoA + AH2 + O2 <-> 2 H2O + A + (8Z,11Z,14Z,17Z)-eicosatetraenoyl-CoA in the cytosol. MNXR126954_c, no gene assigned.
- (5Z,8Z,11Z,14Z,17Z)-eicosapentaenoyl-CoA + 2 H2O + A <-> AH2 + O2 + (8Z,11Z,14Z,17Z)-eicosatetraenoyl-CoA in the cytosol. MNXR126955_c, no gene assigned.
- AH2 + O2 + (9Z,12Z)-octadecadienoyl-CoA <-> 2 H2O + A + (9Z,12Z,15Z)-octadecatrienoyl-CoA in the cytosol. MNXR126956_c, no gene assigned.
- (6Z,9Z,12Z,15Z)-octadecatetraenoyl-CoA + 2 H2O + A <-> AH2 + O2 + (9Z,12Z,15Z)-octadecatrienoyl-CoA in the cytosol. MNXR126957_c, no gene assigned.
- AH2 + O2 + hexadecanoyl-CoA <-> 2 H2O + A + (9Z)-hexadecenoyl-CoA in the cytosol. MNXR126966_c, no gene assigned.
- (11E)-octadecenoyl-CoA + AH2 + O2 <-> (9Z,11E)-octadecadienoyl-CoA + 2 H2O + A in the cytosol. MNXR126967_c, no gene assigned.
- (9Z)-tetradecenoyl-CoA + 2 H2O + A <-> tetradecanoyl-CoA + AH2 + O2 in the cytosol. MNXR126968_c, no gene assigned.
- H(+) + NADH + tetradecanoyl-CoA + O2 <-> 2 H2O + (11Z)-tetradecenoyl-CoA + NAD(+) in the cytosol. MNXR109481_c, no gene assigned.
- H(+) + tetradecanoyl-CoA + O2 + NADPH <-> 2 H2O + (11Z)-tetradecenoyl-CoA + NADP(+) in the cytosol. MNXR110905_c, no gene assigned.
- CoA + (11Z)-tetradecenol + 2 NADP(+) <-> 2 H(+) + (11Z)-tetradecenoyl-CoA + 2 NADPH in the cytosol. MNXR120184_c, no gene assigned.
- H(+) + 7alpha-hydroxycholest-4-en-3-one + NADPH <-> NADP(+) + 7alpha-hydroxycholesterol in the cytosol. MNXR108768_c, no gene assigned.
- H(+) + 2-oxo-2H-pyran-4,6-dicarboxylate + NADPH <-> 4-carboxy-2-hydroxymuconate semialdehyde hemiacetal + NADP(+) in the cytosol. MNXR108783_c, no gene assigned.
- H(+) + NADH + 2-oxo-2H-pyran-4,6-dicarboxylate <-> 4-carboxy-2-hydroxymuconate semialdehyde hemiacetal + NAD(+) in the cytosol. MNXR108782_c, no gene assigned.
- 4-carboxy-2-hydroxy-cis,cis-muconate 6-semialdehyde <-> 4-carboxy-2-hydroxymuconate semialdehyde hemiacetal in the cytosol. MNXR108921_c, no gene assigned.
- H(+) + NADH + hydroxyacetone phosphate <-> 2-hydroxypropyl phosphate(2-) + NAD(+) in the cytosol. MNXR108751_c, no gene assigned.
- H(+) + NADH + 7alpha-hydroxycholest-4-en-3-one <-> 7alpha-hydroxycholesterol + NAD(+) in the cytosol. MNXR108767_c, no gene assigned.
- H(+) + 3beta-hydroxycholest-5-en-7-one + NADPH <-> NADP(+) + 7alpha-hydroxycholesterol in the cytosol. MNXR133547_c, no gene assigned.
- 2 H(+) + 3,4-dehydrothiomorpholine-3-carboxylate + NADPH <-> thiomorpholine-3-carboxylic acid zwitterion + NADP(+) in the cytosol. MNXR108823_c, no gene assigned.
- 2 H(+) + NADH + 3,4-dehydrothiomorpholine-3-carboxylate <-> thiomorpholine-3-carboxylic acid zwitterion + NAD(+) in the cytosol. MNXR108822_c, no gene assigned.
- H(+) + NADH + (4-hydroxyphenyl)acetaldehyde <-> 2-(4-hydroxyphenyl)ethanol + NAD(+) in the cytosol. MNXR108795_c, no gene assigned.
- H(+) + H2O + FAD + hydroxytyrosol <-> FADH2 + O2 + 2-(4-hydroxyphenyl)ethanol in the cytosol. MNXR119055_c, no gene assigned.
- H(+) + (4-hydroxyphenyl)acetaldehyde + NADPH <-> 2-(4-hydroxyphenyl)ethanol + NADP(+) in the cytosol. MNXR133034_c, no gene assigned.
- H2O + Salidroside <-> D-glucose + 2-(4-hydroxyphenyl)ethanol in the cytosol. MNXR134509_c, no gene assigned.
- H(+) + 2-cis-(+)-abscisate + D-glucose <-> H2O + beta-D-glucopyranosyl cis-(+)-abscisate in the cytosol. MNXR113135_c, no gene assigned.
- 2-cis-(+)-abscisate + UDP-D-glucose <-> UDP + beta-D-glucopyranosyl cis-(+)-abscisate in the cytosol. MNXR143613_c, no gene assigned.
- nigerose + phosphate <-> D-glucose + beta-D-glucose 1-phosphate in the cytosol. MNXR113338_c, no gene assigned.
- 6-tuliposide A <-> D-glucose + tulipalin A in the cytosol. MNXR113830_c, no gene assigned.
- H(+) + alpha,alpha-trehalose + a ribonucleoside 5'-diphosphate <-> D-glucose + NDP-glucose in the cytosol. MNXR113856_c, no gene assigned.
- 26-deglucoprotodioscin + D-glucose <-> H2O + protodioscin in the cytosol. MNXR113861_c, no gene assigned.
- 26-desgluco-avenacoside B + D-glucose <-> H2O + avenacoside B in the cytosol. MNXR113907_c, no gene assigned.
- 2 L-rhamnose + D-glucose + diosgenin <-> 3 H2O + dioscin in the cytosol. MNXR113908_c, no gene assigned.
- 2 L-rhamnose + 3-O-beta-D-Glc-diosgenin <-> 2 H2O + dioscin in the cytosol. MNXR113909_c, no gene assigned.
- 3-O-beta-D-glucosyl-diosgenin + 2 L-rhamnose <-> 2 H2O + dioscin in the cytosol. MNXR118772_c, no gene assigned.
- 6-tuliposide B <-> tulipalin B + D-glucose in the cytosol. MNXR114513_c, no gene assigned.
- myo-inositol + 1-O-(indol-3-ylacetyl)-beta-D-glucose <-> indole-3-acetyl-1D-myo-inositol + D-glucose in the cytosol. MNXR115075_c, no gene assigned.
- indole-3-acetyl-1D-myo-inositol + UDP-beta-L-arabinopyranose <-> H(+) + indole-3-yl-acetyl-myo-inositol 3-L-arabinoside + UDP in the cytosol. MNXR115162_c, no gene assigned.
- indole-3-acetyl-1D-myo-inositol + H2O <-> H(+) + myo-inositol + (indol-3-yl)acetate in the cytosol. MNXR121657_c, no gene assigned.
- myo-inositol + phosphate <-> H2O + 1D-myo-inositol 4-phosphate in the cytosol. MNXR101579_c, no gene assigned.
- Mi14p + H2O <-> 1D-myo-inositol 4-phosphate + phosphate in the cytosol. MNXR101568_c, no gene assigned.
- H(+) + Mi34p + ADP <-> 1D-myo-inositol 4-phosphate + ATP in the cytosol. MNXR101578_c, no gene assigned.
- 1D-myo-inositol 1,4-bisphosphate + H2O <-> 1D-myo-inositol 4-phosphate + phosphate in the cytosol. MNXR108141_c, no gene assigned.
- 1D-myo-inositol 4-phosphate + phosphate <-> H2O + D-myo-inositol 4,5-bisphosphate in the cytosol. MNXR133599_c, no gene assigned.
- H(+) + 1D-myo-inositol 1,4,5-trisphosphate + ADP <-> ATP + D-myo-inositol 4,5-bisphosphate in the cytosol. MNXR116603_c, no gene assigned.
- myo-inositol + 6 phosphate <-> 6 H2O + 1D-myo-inositol hexakisphosphate in the cytosol. MNXR102659_c, no gene assigned.
- 1D myo inositol 1 3 4 5 6 pentakisphosphate + ATP <-> H(+) + 1D-myo-inositol hexakisphosphate + ADP in the cytosol. MNXR100877_c, no gene assigned.
- 1D myo inositol 1 3 4 5 6 pentakisphosphate + phosphate <-> H2O + 1D-myo-inositol hexakisphosphate in the cytosol. MNXR101556_c, no gene assigned.
- H2O + 1D-myo-inositol hexakisphosphate <-> 1D-myo-inositol 1,2,3,5,6-pentakisphosphate + phosphate in the cytosol. MNXR101581_c, no gene assigned.
- H2O + 1D-myo-inositol 1,2,3,5,6-pentakisphosphate <-> 1D-myo-inositol 1,2,5,6-tetrakisphosphate + phosphate in the cytosol. MNXR121918_c, no gene assigned.
- H2O + 1D-myo-inositol 1,2,4,5,6-pentakisphosphate <-> 1D-myo-inositol 1,2,5,6-tetrakisphosphate + phosphate in the cytosol. MNXR121919_c, no gene assigned.
- H2O + 1D-myo-inositol 1,2,5,6-tetrakisphosphate <-> 1D-myo-inositol (1,2,6) trisphosphate + phosphate in the cytosol. MNXR121920_c, no gene assigned.
- H2O + 1D-myo-inositol (1,2,6) trisphosphate <-> 1D-myo-inositol (1,2) biphosphate + phosphate in the cytosol. MNXR121921_c, no gene assigned.
- H2O + 1D-myo-inositol (1,2) biphosphate <-> 1D-myo-inositol 2-phosphate + phosphate in the cytosol. MNXR121922_c, no gene assigned.
- D-myo-inositol (2,5) bisphosphate + H2O <-> 1D-myo-inositol 2-phosphate + phosphate in the cytosol. MNXR120956_c, no gene assigned.
- myo-inositol + phosphate <-> H2O + 1D-myo-inositol 2-phosphate in the cytosol. MNXR121928_c, no gene assigned.
- 1D-myo-inositol 2,4-bisphosphate + H2O <-> 1D-myo-inositol 2-phosphate + phosphate in the cytosol. MNXR121935_c, no gene assigned.
- H2O + 1D-myo-inositol (1,2,3) trisphosphate <-> 1D-myo-inositol (1,2) biphosphate + phosphate in the cytosol. MNXR121926_c, no gene assigned.
- H2O + 1D-myo-inositol (1,2) biphosphate <-> 1D-myo-inositol 1-phosphate + phosphate in the cytosol. MNXR121927_c, no gene assigned.
- H(+) + 1D-myo-inositol 1-phosphate <-> H2O + 1D-myo-inositol 1,2-cyclic phosphate in the cytosol. MNXR108101_c, no gene assigned.
- myo-inositol + ATP <-> H(+) + 1D-myo-inositol 1-phosphate + ADP in the cytosol. MNXR134256_c, no gene assigned.
- H2O + 1D-myo-inositol (1,2,3,6) tetrakisphosphate <-> 1D-myo-inositol (1,2,6) trisphosphate + phosphate in the cytosol. MNXR121925_c, no gene assigned.
- H2O + 1D-myo-inositol 1,2,3,5,6-pentakisphosphate <-> 1D-myo-inositol (1,2,3,6) tetrakisphosphate + phosphate in the cytosol. MNXR121923_c, no gene assigned.
- H2O + 1D-myo-inositol (1,2,3,6) tetrakisphosphate <-> 1D-myo-inositol (1,2,3) trisphosphate + phosphate in the cytosol. MNXR121924_c, no gene assigned.
- H2O + 1D-myo-inositol (1,2,3,4) tetrakisphosphate <-> 1D-myo-inositol (1,2,3) trisphosphate + phosphate in the cytosol. MNXR121932_c, no gene assigned.
- 5-diphospho-1D-myo-inositol 1,2,3,4,6-pentakisphosphate + ADP <-> ATP + 1D-myo-inositol hexakisphosphate in the cytosol. MNXR101584_c, no gene assigned.
- 5-diphospho-1D-myo-inositol 1,2,3,4,6-pentakisphosphate + H2O <-> H(+) + 1D-myo-inositol hexakisphosphate + phosphate in the cytosol. MNXR103044_c, no gene assigned.
- H2O + 1D-myo-inositol hexakisphosphate <-> 1D-myo-inositol 1,2,4,5,6-pentakisphosphate + phosphate in the cytosol. MNXR108127_c, no gene assigned.
- 1D-myo-inositol 1,4,5,6-tetrakisphosphate + ATP <-> H(+) + 1D-myo-inositol 1,2,4,5,6-pentakisphosphate + ADP in the cytosol. MNXR121906_c, no gene assigned.
- H(+) + 1D-myo-inositol hexakisphosphate + ADP <-> ATP + 1D-myo-inositol 1,3,4,5,6-pentakisphosphate in the cytosol. MNXR109392_c, no gene assigned.
- H(+) + ADP + 1D-myo-inositol 1,3,4,5,6-pentakisphosphate <-> ATP + 1D-myo-inositol 1,3,4,6-tetrakisphosphate in the cytosol. MNXR108200_c, no gene assigned.
- H(+) + ADP + 1D-myo-inositol 1,3,4,6-tetrakisphosphate <-> ATP + 1D-myo-inositol 1,3,4-trisphosphate in the cytosol. MNXR108163_c, no gene assigned.
- 1D-myo-inositol 3,4-biphosphate + phosphate <-> H2O + 1D-myo-inositol 1,3,4-trisphosphate in the cytosol. MNXR108161_c, no gene assigned.
- H(+) + 1D-myo-inositol 1,3,4,5-tetrakisphosphate + ADP <-> ATP + 1D-myo-inositol 1,3,4-trisphosphate in the cytosol. MNXR108162_c, no gene assigned.
- H2O + 1D-myo-inositol 1,3,4,5-tetrakisphosphate <-> 1D-myo-inositol 1,3,4-trisphosphate + phosphate in the cytosol. MNXR108164_c, no gene assigned.
- H2O + 1D-myo-inositol 1,3,4-trisphosphate <-> 1D-myo-inositol 1,3-biphosphate + phosphate in the cytosol. MNXR114258_c, no gene assigned.
- H2O + 1D-myo-inositol 1,3,4,6-tetrakisphosphate <-> 1D-myo-inositol 1,3,4-trisphosphate + phosphate in the cytosol. MNXR144187_c, no gene assigned.
- 1D-myo-inositol 1,3,4,5-tetrakisphosphate <-> 1D-myo-inositol 1,3,4,6-tetrakisphosphate in the cytosol. MNXR116608_c, no gene assigned.
- 1D-myo-inositol 3,4,6-trisphosphate + ATP <-> H(+) + ADP + 1D-myo-inositol 1,3,4,6-tetrakisphosphate in the cytosol. MNXR116624_c, no gene assigned.
- H(+) + 1L-myo-inositol 1,2,3,4,6-pentakisphosphate(10-) + ADP <-> ATP + 1D-myo-inositol 1,3,4,6-tetrakisphosphate in the cytosol. MNXR121907_c, no gene assigned.
- 1D-myo-inositol 3,4,6-trisphosphate + phosphate <-> H2O + 1D-myo-inositol 1,3,4,6-tetrakisphosphate in the cytosol. MNXR144186_c, no gene assigned.
- 1D-myo-inositol 3,4,5,6-tetrakisphosphate + ATP <-> H(+) + ADP + 1D-myo-inositol 1,3,4,5,6-pentakisphosphate in the cytosol. MNXR108201_c, no gene assigned.
- 1D-myo-inositol 1,4,5,6-tetrakisphosphate + ATP <-> H(+) + ADP + 1D-myo-inositol 1,3,4,5,6-pentakisphosphate in the cytosol. MNXR109848_c, no gene assigned.
- 2 H(+) + 2 ADP + 1D-myo-inositol 1,3,4,5,6-pentakisphosphate <-> 1D-myo-inositol 1,4,5-trisphosphate + 2 ATP in the cytosol. MNXR113448_c, no gene assigned.
- 1D-myo-inositol 1,4-bisphosphate + phosphate <-> H2O + 1D-myo-inositol 1,4,5-trisphosphate in the cytosol. MNXR108142_c, no gene assigned.
- H(+) + 1D-myo-inositol 1,3,4,5-tetrakisphosphate + ADP <-> 1D-myo-inositol 1,4,5-trisphosphate + ATP in the cytosol. MNXR108166_c, no gene assigned.
- 1D-myo-inositol 1,4,5-trisphosphate + phosphate <-> H2O + 1D-myo-inositol 1,3,4,5-tetrakisphosphate in the cytosol. MNXR108167_c, no gene assigned.
- H(+) + ADP + 1D-myo-inositol 1,3,4,5,6-pentakisphosphate <-> ATP + 1D-myo-inositol 1,3,4,5-tetrakisphosphate in the cytosol. MNXR114260_c, no gene assigned.
- H(+) + 1D-myo-inositol 1,4,5-trisphosphate + a 1,2-diacyl-sn-glycerol <-> H2O + a 1,2-diacyl-sn-glycero-3-phospho-(1D-myo-inositol-4,5-bisphosphate) in the cytosol. MNXR108168_c, no gene assigned.
- a 1,2-diacyl-sn-glycero-3-phospho-(1D-myo-inositol-3,4,5-trisphosphate) + H2O <-> a 1,2-diacyl-sn-glycero-3-phospho-(1D-myo-inositol-4,5-bisphosphate) + phosphate in the cytosol. MNXR102677_c, no gene assigned.
- H(+) + a 1,2-diacyl-sn-glycero-3-phospho-(1D-myo-inositol-3,4,5-trisphosphate) + ADP <-> ATP + a 1,2-diacyl-sn-glycero-3-phospho-(1D-myo-inositol-4,5-bisphosphate) in the cytosol. MNXR102715_c, no gene assigned.
- H2O + a 1,2-diacyl-sn-glycero-3-phospho-(1D-myo-inositol-4,5-bisphosphate) <-> a 1,2-diacyl-sn-glycero-3-phospho-(1D-myo-inositol-5-phosphate) + phosphate in the cytosol. MNXR102717_c, no gene assigned.
- a 1,2-diacyl-sn-glycero-3-phospho-(1D-myo-inositol-3,5-bisphosphate) + H2O <-> a 1,2-diacyl-sn-glycero-3-phospho-(1D-myo-inositol-5-phosphate) + phosphate in the cytosol. MNXR102703_c, no gene assigned.
- H(+) + a 1,2-diacyl-sn-glycero-3-phospho-(1D-myo-inositol-3,5-bisphosphate) + ADP <-> ATP + a 1,2-diacyl-sn-glycero-3-phospho-(1D-myo-inositol-5-phosphate) in the cytosol. MNXR102817_c, no gene assigned.
- H(+) + a 1,2-diacyl-sn-glycero-3-phospho-(1D-myo-inositol-4,5-bisphosphate) + ADP <-> ATP + a 1,2-diacyl-sn-glycero-3-phospho-(1D-myo-inositol-5-phosphate) in the cytosol. MNXR102819_c, no gene assigned.
- 1,2-diacyl-sn-glycero-3-phospho-(1D-myo-inositol 4-phosphate) + phosphate <-> H2O + a 1,2-diacyl-sn-glycero-3-phospho-(1D-myo-inositol-4,5-bisphosphate) in the cytosol. MNXR102726_c, no gene assigned.
- 1,2-diacyl-sn-glycero-3-phospho-(1D-myo-inositol 4-phosphate) + ATP <-> H(+) + a 1,2-diacyl-sn-glycero-3-phospho-(1D-myo-inositol-4,5-bisphosphate) + ADP in the cytosol. MNXR102789_c, no gene assigned.
- H(+) + 1D-myo-inositol 1,4,5,6-tetrakisphosphate + ADP <-> 1D-myo-inositol 1,4,5-trisphosphate + ATP in the cytosol. MNXR109847_c, no gene assigned.
- 1D-myo-inositol 1,4,5,6-tetrakisphosphate + H2O <-> 1D-myo-inositol 1,4,5-trisphosphate + phosphate in the cytosol. MNXR116602_c, no gene assigned.
- H2O + 1D-myo-inositol hexakisphosphate <-> 1D-myo-inositol 1,3,4,5,6-pentakisphosphate + phosphate in the cytosol. MNXR116600_c, no gene assigned.
- 1D-myo-inositol 1,4,5,6-tetrakisphosphate + phosphate <-> H2O + 1D-myo-inositol 1,3,4,5,6-pentakisphosphate in the cytosol. MNXR116601_c, no gene assigned.
- 1D-myo-inositol 3,4,5,6-tetrakisphosphate + phosphate <-> H2O + 1D-myo-inositol 1,3,4,5,6-pentakisphosphate in the cytosol. MNXR116607_c, no gene assigned.
- H(+) + 1D-myo-inositol 1,3,4,5,6-pentakisphosphate + phosphate <-> H2O + DIPHOSPHO-1D-MYO-INOSITOL-TETRAKISPHOSPH in the cytosol. MNXR116611_c, no gene assigned.
- ATP + 1D-myo-inositol 1,3,4,5,6-pentakisphosphate <-> ADP + DIPHOSPHO-1D-MYO-INOSITOL-TETRAKISPHOSPH in the cytosol. MNXR121768_c, no gene assigned.
- 5-diphospho-myo-inositol 1,3,4,6-tetrakisphosphate + ADP <-> ATP + 1D-myo-inositol 1,3,4,5,6-pentakisphosphate in the cytosol. MNXR124203_c, no gene assigned.
- H(+) + 1D-myo-inositol 1,3,4,5,6-pentakisphosphate + phosphate <-> H2O + Diphosphoinositol tetrakisphosphate in the cytosol. MNXR142533_c, no gene assigned.
- H(+) + 1D myo inositol 1 3 4 5 6 pentakisphosphate + phosphate <-> H2O + Diphosphoinositol tetrakisphosphate in the cytosol. MNXR138711_c, no gene assigned.
- 1D myo inositol 1 3 4 5 6 pentakisphosphate + ATP <-> ADP + Diphosphoinositol tetrakisphosphate in the cytosol. MNXR138712_c, no gene assigned.
- ATP + 1D-myo-inositol 1,3,4,5,6-pentakisphosphate <-> ADP + Diphosphoinositol tetrakisphosphate in the cytosol. MNXR142534_c, no gene assigned.
- ATP + 1D-myo-inositol hexakisphosphate <-> 1-diphospho-myo-inositol 2,3,4,5,6-pentakisphosphate + ADP in the cytosol. MNXR109846_c, no gene assigned.
- H(+) + ATP + 1-diphospho-myo-inositol 2,3,4,5,6-pentakisphosphate <-> 1,5-bis(diphospho)-1D-myo-inositol 2,3,4,6-tetrakisphosphate + ADP in the cytosol. MNXR113879_c, no gene assigned.
- H(+) + 5-diphospho-1D-myo-inositol 1,2,3,4,6-pentakisphosphate + ATP <-> 1,5-bis(diphospho)-1D-myo-inositol 2,3,4,6-tetrakisphosphate + ADP in the cytosol. MNXR112453_c, no gene assigned.
- 2 H(+) + 5-diphospho-1D-myo-inositol 1,2,3,4,6-pentakisphosphate + phosphate <-> H2O + 1,5-bis(diphospho)-1D-myo-inositol 2,3,4,6-tetrakisphosphate in the cytosol. MNXR116612_c, no gene assigned.
- 2 H(+) + 1-diphospho-myo-inositol 2,3,4,5,6-pentakisphosphate + phosphate <-> H2O + 1,5-bis(diphospho)-1D-myo-inositol 2,3,4,6-tetrakisphosphate in the cytosol. MNXR116616_c, no gene assigned.
- H(+) + 1D-myo-inositol hexakisphosphate + phosphate <-> H2O + 1-diphospho-myo-inositol 2,3,4,5,6-pentakisphosphate in the cytosol. MNXR116618_c, no gene assigned.
- H(+) + ATP + 1-diphospho-myo-inositol 2,3,4,5,6-pentakisphosphate <-> ADP + 3,5-bis(diphospho)-1D-myo-inositol 1,2,4,6-tetrakisphosphate in the cytosol. MNXR143793_c, no gene assigned.
- H(+) + 5-diphospho-1D-myo-inositol 1,2,3,4,6-pentakisphosphate + ATP <-> ADP + 3,5-bis(diphospho)-1D-myo-inositol 1,2,4,6-tetrakisphosphate in the cytosol. MNXR116620_c, no gene assigned.
- 2 H(+) + 1-diphospho-myo-inositol 2,3,4,5,6-pentakisphosphate + phosphate <-> H2O + 3,5-bis(diphospho)-1D-myo-inositol 1,2,4,6-tetrakisphosphate in the cytosol. MNXR143794_c, no gene assigned.
- 1L-myo-inositol 1,2,3,4,6-pentakisphosphate(10-) + phosphate <-> H2O + 1D-myo-inositol hexakisphosphate in the cytosol. MNXR111204_c, no gene assigned.
- H2O + 1D-myo-inositol hexakisphosphate <-> phosphate + 1D-myo-inositol 1,2,3,4,5-pentakisphosphate in the cytosol. MNXR116599_c, no gene assigned.
- D-myo-inositol (2,3,4,5) tetrakisphosphate + phosphate <-> H2O + 1D-myo-inositol 1,2,3,4,5-pentakisphosphate in the cytosol. MNXR120958_c, no gene assigned.
- H2O + 1D-myo-inositol 1,2,3,4,5-pentakisphosphate <-> 1D-myo-inositol (1,2,3,4) tetrakisphosphate + phosphate in the cytosol. MNXR121931_c, no gene assigned.
- 1D-myo-inositol (2,3,4) trisphosphate + phosphate <-> H2O + 1D-myo-inositol (1,2,3,4) tetrakisphosphate in the cytosol. MNXR121933_c, no gene assigned.
- 1L-myo-inositol 1,2,3,4,6-pentakisphosphate(10-) + ATP <-> H(+) + 1D-myo-inositol hexakisphosphate + ADP in the cytosol. MNXR121908_c, no gene assigned.
- myo-inositol + 6 ATP <-> 6 H(+) + 1D-myo-inositol hexakisphosphate + 6 ADP in the cytosol. MNXR137282_c, no gene assigned.
- myo-inositol + phosphate <-> a myo-inositol phosphate + H2O in the cytosol. MNXR111006_c, no gene assigned.
- myo-inositol + phosphate <-> 1D-myo-inositol 5-phosphate + H2O in the cytosol. MNXR116605_c, no gene assigned.
- myo-inositol + phosphate <-> H2O + 1D-myo-inositol 6-phosphate in the cytosol. MNXR116606_c, no gene assigned.
- myo-inositol + UDP-alpha-D-galactose <-> H(+) + fagopyritol B1 + UDP in the cytosol. MNXR122327_c, no gene assigned.
- myo-inositol + UDP-alpha-D-galactose <-> H(+) + O-alpha-D-galactopyranosyl-(1->3)-1D-chiro-inositol + UDP in the cytosol. MNXR122330_c, no gene assigned.
- myo-inositol + 1,2-dihexadecanoyl-sn-glycero-3-CDP <-> H(+) + CMP + 1,2-dihexadecanoyl-sn-glycero-3-phospho-(1D-myo-inositol) in the cytosol. MNXR127569_c, no gene assigned.
- CoA + 1,2-dihexadecanoyl-sn-glycero-3-phospho-(1D-myo-inositol) <-> 1-hexadecanoyl-sn-glycero-3-phospho-(1D-myo-inositol) + hexadecanoyl-CoA in the cytosol. MNXR126832_c, no gene assigned.
- CoA + 1-hexadecanoyl-2-(5Z,8Z,11Z,14Z-eicosatetraenoyl)-sn-glycero-3-phospho-D-myo-inositol <-> (5Z,8Z,11Z,14Z)-eicosatetraenoyl-CoA + 1-hexadecanoyl-sn-glycero-3-phospho-(1D-myo-inositol) in the cytosol. MNXR126831_c, no gene assigned.
- H(+) + CoA + (5Z,8Z,11Z,14Z)-eicosatetraenoate <-> H2O + (5Z,8Z,11Z,14Z)-eicosatetraenoyl-CoA in the cytosol. MNXR111755_c, no gene assigned.
- CoA + 1-hexadecanoyl-2-(5Z,8Z,11Z,14Z-eicosatetraenoyl)-sn-glycero-3-phosphate <-> 1-hexadecanoyl-sn-glycero-3-phosphate + (5Z,8Z,11Z,14Z)-eicosatetraenoyl-CoA in the cytosol. MNXR126842_c, no gene assigned.
- 1-hexadecanoyl-sn-glycero-3-phosphate + holo-[acyl-carrier protein] <-> sn-glycerol 3-phosphate + palmitoyl-[acyl-carrier protein] in the cytosol. MNXR120584_c, no gene assigned.
- glycerol 1-phosphodiester (OLD) + H2O <-> H(+) + sn-glycerol 3-phosphate + an alcohol in the cytosol. MNXR106719_c, no gene assigned.
- H(+) + CMP + 1,2-diacyl-sn-glycero-3-phospho-(1'-sn-glycero-3'-phosphate) <-> a CDP-1,2-diacyl-sn-glycerol + sn-glycerol 3-phosphate in the cytosol. MNXR107179_c, no gene assigned.
- H(+) + a 1,2-diacyl-sn-glycero-3-phospho-(1D-myo-inositol 3-phosphate) + CMP <-> a CDP-1,2-diacyl-sn-glycerol + 1D-myo-inositol 3-phosphate in the cytosol. MNXR117062_c, no gene assigned.
- H(+) + a 1,2-diacyl-sn-glycero-3-phosphocholine + CMP <-> a CDP-1,2-diacyl-sn-glycerol + choline in the cytosol. MNXR125785_c, no gene assigned.
- H(+) + CMP + phosphatidylserine (Ecoli) <-> a CDP-1,2-diacyl-sn-glycerol + L-serine in the cytosol. MNXR136190_c, no gene assigned.
- a phosphatidylglycerol + a CDP-1,2-diacyl-sn-glycerol <-> H(+) + CMP + a cardiolipin in the cytosol. MNXR138178_c, no gene assigned.
- 2 a phosphatidylglycerol <-> a cardiolipin + glycerol in the cytosol. MNXR139534_c, no gene assigned.
- CoA + a cardiolipin <-> 1'-[1,2-diacyl-sn-glycero-3-phospho],3'-[1-acyl-sn-glycero-3-phospho]-glycerol + an acyl-CoA in the cytosol. MNXR139666_c, no gene assigned.
- CoA + 1'-[1,2-diacyl-sn-glycero-3-phospho],3'-[1-acyl,2-(9Z)-octadecenoyl-sn-glycero-3-phospho]-glycerol <-> 1'-[1,2-diacyl-sn-glycero-3-phospho],3'-[1-acyl-sn-glycero-3-phospho]-glycerol + (9Z)-octadecenoyl-CoA in the cytosol. MNXR127094_c, no gene assigned.
- CoA + 1'-[1,2-diacyl-sn-glycero-3-phospho],3'-[1-acyl,2-(9Z,12Z)-octadecadienoyl-sn-glycero-3-phospho]-glycerol <-> 1'-[1,2-diacyl-sn-glycero-3-phospho],3'-[1-acyl-sn-glycero-3-phospho]-glycerol + (9Z,12Z)-octadecadienoyl-CoA in the cytosol. MNXR127109_c, no gene assigned.
- CoA + 1'-[1,2-diacyl-sn-glycero-3-phospho],3'-[1-acyl,2-dodecanoyl-sn-glycero-3-phospho]-glycerol <-> 1'-[1,2-diacyl-sn-glycero-3-phospho],3'-[1-acyl-sn-glycero-3-phospho]-glycerol + dodecanoyl-CoA in the cytosol. MNXR127110_c, no gene assigned.
- CoA + 1'-[1,2-diacyl-sn-glycero-3-phospho],3'-[1-acyl,2-octanoyl-sn-glycero-3-phospho]-glycerol <-> 1'-[1,2-diacyl-sn-glycero-3-phospho],3'-[1-acyl-sn-glycero-3-phospho]-glycerol + octanoyl-CoA in the cytosol. MNXR127246_c, no gene assigned.
- CoA + 1'-[1,2-diacyl-sn-glycero-3-phospho],3'-[1-acyl,2-hexadecanoyl-sn-glycero-3-phospho]-glycerol <-> 1'-[1,2-diacyl-sn-glycero-3-phospho],3'-[1-acyl-sn-glycero-3-phospho]-glycerol + hexadecanoyl-CoA in the cytosol. MNXR127248_c, no gene assigned.
- CoA + 1'-[1,2-diacyl-sn-glycero-3-phospho],3'-[1-acyl,2-(5Z,8Z,11Z,14Z)-eicosatetraenoyl-sn-glycero-3-phospho]-glycerol <-> 1'-[1,2-diacyl-sn-glycero-3-phospho],3'-[1-acyl-sn-glycero-3-phospho]-glycerol + (5Z,8Z,11Z,14Z)-eicosatetraenoyl-CoA in the cytosol. MNXR127249_c, no gene assigned.
- CoA + 1'-[1,2-diacyl-sn-glycero-3-phospho],3'-[1-acyl-sn-glycero-3-phospho]-glycerol <-> 1',3'-bis-[1-acyl-sn-glycero-3-phospho]-glycerol + an acyl-CoA in the cytosol. MNXR127396_c, no gene assigned.
- CoA + 1'-[1-acyl-2-(9Z)-octadecenoyl-sn-glycero-3-phospho],3'-[1-acyl,2-hydroxy-sn-glycero-3-phospho]-glycerol <-> 1',3'-bis-[1-acyl-sn-glycero-3-phospho]-glycerol + (9Z)-octadecenoyl-CoA in the cytosol. MNXR127095_c, no gene assigned.
- CoA + 1'-[1-acyl-2-dodecanoyl-sn-glycero-3-phospho],3'-[1-acyl,2-hydroxy-sn-glycero-3-phospho]-glycerol <-> 1',3'-bis-[1-acyl-sn-glycero-3-phospho]-glycerol + dodecanoyl-CoA in the cytosol. MNXR127111_c, no gene assigned.
- CoA + 1'-[1-acyl-2-(9Z,12Z)-octadecadienoyl-sn-glycero-3-phospho],3'-[1-acyl,2-hydroxy-sn-glycero-3-phospho]-glycerol <-> 1',3'-bis-[1-acyl-sn-glycero-3-phospho]-glycerol + (9Z,12Z)-octadecadienoyl-CoA in the cytosol. MNXR127112_c, no gene assigned.
- CoA + 1'-[1-acyl-2-hexadecanoyl-sn-glycero-3-phospho],3'-[1-acyl,2-hydroxy-sn-glycero-3-phospho]-glycerol <-> 1',3'-bis-[1-acyl-sn-glycero-3-phospho]-glycerol + hexadecanoyl-CoA in the cytosol. MNXR127113_c, no gene assigned.
- CoA + 1'-[1-acyl-2-octadecanoyl-sn-glycero-3-phospho],3'-[1-acyl,2-hydroxy-sn-glycero-3-phospho]-glycerol <-> 1',3'-bis-[1-acyl-sn-glycero-3-phospho]-glycerol + octadecanoyl-CoA in the cytosol. MNXR127114_c, no gene assigned.
- CoA + 1'-[1-acyl-2-octanoyl-sn-glycero-3-phospho],3'-[1-acyl,2-hydroxy-sn-glycero-3-phospho]-glycerol <-> 1',3'-bis-[1-acyl-sn-glycero-3-phospho]-glycerol + octanoyl-CoA in the cytosol. MNXR127247_c, no gene assigned.
- CoA + 1'-[1-acyl-2-(5Z,8Z,11Z,14Z)-eicosatetraenoyl-sn-glycero-3-phospho],3'-[1-acyl,2-hydroxy-sn-glycero-3-phospho]-glycerol <-> 1',3'-bis-[1-acyl-sn-glycero-3-phospho]-glycerol + (5Z,8Z,11Z,14Z)-eicosatetraenoyl-CoA in the cytosol. MNXR127250_c, no gene assigned.
- CoA + 1-hexadecanoyl-2-(5Z,8Z,11Z,14Z-eicosatetraenoyl)-sn-glycero-3-phosphocholine <-> 1-hexadecanoyl-sn-glycero-3-phosphocholine + (5Z,8Z,11Z,14Z)-eicosatetraenoyl-CoA in the cytosol. MNXR126848_c, no gene assigned.
- H(+) + hexadecanoate + 1-hexadecanoyl-sn-glycero-3-phosphocholine <-> H2O + 1,2-dihexadecanoyl-sn-glycero-3-phosphocholine in the cytosol. MNXR119112_c, no gene assigned.
- CoA + 1,2-dihexadecanoyl-sn-glycero-3-phosphocholine <-> 1-hexadecanoyl-sn-glycero-3-phosphocholine + hexadecanoyl-CoA in the cytosol. MNXR119113_c, no gene assigned.
- CoA + 1-hexadecanoyl-2-octadecanoyl-sn-glycero-3-phosphocholine <-> octadecanoyl-CoA + 1-hexadecanoyl-sn-glycero-3-phosphocholine in the cytosol. MNXR126845_c, no gene assigned.
- 1-octadecanoyl-2-acyl-sn-glycero-3-phospho-1D-myo-inositol + CoA <-> 2-acyl-sn-glycero-3-phospho-D-myo-inositol + octadecanoyl-CoA in the cytosol. MNXR126620_c, no gene assigned.
- H(+) + 2-acyl-sn-glycero-3-phospho-D-myo-inositol + a fatty acid <-> H2O + a 1,2-diacyl-sn-glycero-3-phospho-(1D-myo-inositol) in the cytosol. MNXR126785_c, no gene assigned.
- a 1,2-diacyl-sn-glycerol + a N-acyl-4R-hydroxysphinganine-1-phosphoinositol <-> a 1,2-diacyl-sn-glycero-3-phospho-(1D-myo-inositol) + N-acyl-4-hydroxysphinganine in the cytosol. MNXR126642_c, no gene assigned.
- a 1,2-diacyl-sn-glycerol + N-acylsphinganine-(1D-myo-inositol) <-> N-acylsphinganine + a 1,2-diacyl-sn-glycero-3-phospho-(1D-myo-inositol) in the cytosol. MNXR126643_c, no gene assigned.
- H(+) + O2 + NADPH + N-acylsphinganine <-> H2O + NADP(+) + N-acyl-4-hydroxysphinganine in the cytosol. MNXR126651_c, no gene assigned.
- chlorogenate + H2O + NADP(+) <-> H(+) + trans-5-O-(4-coumaroyl)-D-quinate + O2 + NADPH in the cytosol. MNXR108825_c, no gene assigned.
- H(+) + NADPH + 17beta-hydroxy-3-oxo-5alpha-androstanone <-> 5alpha-androstane-3beta,17beta-diol + NADP(+) in the cytosol. MNXR108827_c, no gene assigned.
- H(+) + NADH + 17beta-hydroxy-3-oxo-5alpha-androstanone <-> 5alpha-androstane-3beta,17beta-diol + NAD(+) in the cytosol. MNXR127884_c, no gene assigned.
- 5alpha-androstane-3beta,6alpha,17beta-triol + H2O + NADP(+) <-> H(+) + O2 + 5alpha-androstane-3beta,17beta-diol + NADPH in the cytosol. MNXR128462_c, no gene assigned.
- H(+) + NADH + 4-oxocyclohexanecarboxylate <-> trans-4-hydroxycyclohexanecarboxylate + NAD(+) in the cytosol. MNXR108798_c, no gene assigned.
- H(+) + NADH + (6S)-dehydrovomifoliol <-> (6S,9R)-vomifoliol + NAD(+) in the cytosol. MNXR108875_c, no gene assigned.
- H(+) + NADH + (6R)-dehydrovomifoliol <-> (6S,9R)-vomifoliol + NAD(+) in the cytosol. MNXR124098_c, no gene assigned.
- NADH + CO2 + 4alpha-methyl-5alpha-cholest-7-en-3-one <-> NAD(+) + 3beta-hydroxy-4beta-methyl-5alpha-cholest-7-ene-4alpha-carboxylate in the cytosol. MNXR108916_c, no gene assigned.
- NADH + 3beta-hydroxy-4beta-methyl-5alpha-cholest-7-ene-4alpha-carbaldehyde + O2 <-> H2O + NAD(+) + 3beta-hydroxy-4beta-methyl-5alpha-cholest-7-ene-4alpha-carboxylate in the cytosol. MNXR109790_c, no gene assigned.
- 3beta-hydroxy-4beta-methyl-5alpha-cholest-7-ene-4alpha-carbaldehyde + O2 + NADPH <-> H2O + NADP(+) + 3beta-hydroxy-4beta-methyl-5alpha-cholest-7-ene-4alpha-carboxylate in the cytosol. MNXR109794_c, no gene assigned.
- benzyl (2R,3S)-3-hydroxy-2-methylbutanoate + NADP(+) <-> H(+) + benzyl 2-methyl-3-oxobutanoate + NADPH in the cytosol. MNXR108848_c, no gene assigned.
- Holo-Lys2 + NADP(+) + (S)-2-amino-6-oxohexanoate <-> H(+) + alpha-Aminoadipoyl-S-acyl enzyme + NADPH in the cytosol. MNXR108861_c, no gene assigned.
- Holo-Lys2 + L-2-Aminoadipate adenylate <-> H(+) + AMP + alpha-Aminoadipoyl-S-acyl enzyme in the cytosol. MNXR109173_c, no gene assigned.
- (S)-canadine + 2 H2O + NADP(+) <-> H(+) + (S)-tetrahydrocolumbamine + O2 + NADPH in the cytosol. MNXR108869_c, no gene assigned.
- 4-carboxy-2-hydroxy-cis,cis-muconate 6-semialdehyde + H2O + NADP(+) <-> 2 H(+) + 4-carboxy-2-hydroxy-cis,cis-muconate + NADPH in the cytosol. MNXR108897_c, no gene assigned.
- 4-carboxy-2-hydroxy-cis,cis-muconate <-> 4-carboxy-2-hydroxyhexa-2,4-dienedioic acid in the cytosol. MNXR102177_c, no gene assigned.
- H(+) + methanol + 4-carboxy-2-hydroxyhexa-2,4-dienedioic acid <-> H2O + 4-Carboxy-2-hydroxy-6-methoxy-6-oxohexa-2,4-dienoate in the cytosol. MNXR116573_c, no gene assigned.
- H(+) + 4-Carboxy-2-hydroxy-6-methoxy-6-oxohexa-2,4-dienoate <-> 3-O-methylgallate + O2 in the cytosol. MNXR112707_c, no gene assigned.
- 2-oxo-2H-pyran-4,6-dicarboxylate + methanol <-> 4-Carboxy-2-hydroxy-6-methoxy-6-oxohexa-2,4-dienoate in the cytosol. MNXR112709_c, no gene assigned.
- H(+) + methanol + (1E)-4-oxobut-1-ene-1,2,4-tricarboxylate <-> H2O + 4-Carboxy-2-hydroxy-6-methoxy-6-oxohexa-2,4-dienoate in the cytosol. MNXR139687_c, no gene assigned.
- 2 H(+) + 4-carboxy-2-hydroxyhexa-2,4-dienedioic acid <-> O2 + 3,4,5-trihydroxybenzoate in the cytosol. MNXR134370_c, no gene assigned.
- 3,5-didehydroshikimate <-> 3,4,5-trihydroxybenzoate in the cytosol. MNXR117363_c, no gene assigned.